One subsystem of Mada85 (Talon-Jost/SynCom), a genome-scale metabolic model of an organism or community that the file does not name: 4 reactions and 3 genes.

1. Ethanol:NADP+ oxidoreductase, EC 1.1.1.2
   NADP + Ethanol <-> H+ + NADPH + Acetaldehyde  (cytosol)
   Genes: gnl_DSMZ_unitig_0_quiver_consensus_3198477_3197482

2. Glycerol:NADP+ oxidoreductase, EC 1.1.1.2
   NADP + Glycerol <-> H+ + NADPH + D-Glyceraldehyde  (cytosol)
   Genes: gnl_DSMZ_unitig_0_quiver_consensus_3103275_3102448 or gnl_DSMZ_unitig_0_quiver_consensus_3198477_3197482 or gnl_DSMZ_unitig_0_quiver_consensus_3231170_3232030

3. indole-3-ethanol:NADP+ oxidoreductase, EC 1.1.1.2
   NADP + Tryptophol <-> H+ + NADPH + Indoleacetaldehyde  (cytosol)
   Genes: gnl_DSMZ_unitig_0_quiver_consensus_3198477_3197482

4. 6-Hydroxyhexanoate:NADP+ oxidoreductase, EC 1.1.1.2
   NADP + 6-Hydroxyhexanoate <-> H+ + NADPH + 6-Oxohexanoate  (cytosol)
   Genes: gnl_DSMZ_unitig_0_quiver_consensus_3198477_3197482

Subsystem: erythritol biosynthesis I